Pathway: Starch and sucrose metabolism - Streptococcus suis GZ1 (serotype 2)
KEGG pathway ssw00500
Organism: Streptococcus suis GZ1 (serotype 2) (Prokaryotes > Bacteria > Bacilli > Streptococcus)
Genes are placed on KEGG's reference pathway by orthology. The organism may not use every step.
Class: Metabolism > Carbohydrate metabolism

[Glycogen biosynthesis, glucose-1P => glycogen/starch (module M00854, complete in this genome)]
1) D-Glucose 1-phosphate => UDP-glucose. UTP + D-Glucose 1-phosphate <=> Diphosphate + UDP-glucose (R00289, EC 2.7.7.9). Catalysed by UTP--glucose-1-phosphate uridylyltransferase: SSGZ1_1852.
2) UDP-glucose => Amylose. Reaction R00292. No gene is listed for this step.
3) From the substrate of step 1: D-Glucose 1-phosphate => ADP-glucose. ATP + D-Glucose 1-phosphate <=> Diphosphate + ADP-glucose (R00948, EC 2.7.7.27). Catalysed by glucose-1-phosphate adenylyltransferase: SSGZ1_0895, SSGZ1_0896.
4) ADP-glucose => Amylose. ADP-glucose + Amylose <=> ADP + Amylose (R02421, EC 2.4.1.21). Catalysed by starch synthase: SSGZ1_0897.
5) Amylose <=> Starch (R02110, EC 2.4.1.18). Catalysed by 1,4-alpha-glucan branching enzyme: SSGZ1_0898.

[Glycogen degradation, glycogen => glucose-6P (module M00855, complete in this genome)]
1) Starch => D-Glucose 1-phosphate. Starch + Orthophosphate <=> Amylose + D-Glucose 1-phosphate (R02111, EC 2.4.1.1). Catalysed by glycogen phosphorylase: SSGZ1_0350, SSGZ1_1279; 4-alpha-glucanotransferase: SSGZ1_0349, SSGZ1_1935; pullulanase: SSGZ1_1941.
2) D-Glucose 1-phosphate <=> D-Glucose 6-phosphate (R08639, EC 5.4.2.2). Catalysed by phosphoglucomutase: SSGZ1_0675.

[Further reactions]
- D-Glucose => D-Glucose 6-phosphate. ATP + D-Glucose <=> ADP + D-Glucose 6-phosphate (R00299, EC 2.7.1.2). Catalysed by glucokinase: SSGZ1_0812.
- D-Glucose 6-phosphate <=> D-Fructose 6-phosphate (R00771, EC 5.3.1.9). Catalysed by glucose-6-phosphate isomerase: SSGZ1_1862.
- alpha,alpha'-Trehalose 6-phosphate => D-Glucose + D-Glucose 6-phosphate. H2O + alpha,alpha'-Trehalose 6-phosphate <=> D-Glucose + D-Glucose 6-phosphate (R00837, EC 3.2.1.93). Catalysed by trehalose-6-phosphate hydrolase: SSGZ1_0211.
- alpha,alpha-Trehalose => alpha,alpha'-Trehalose 6-phosphate. alpha,alpha-Trehalose + Protein N(pi)-phospho-L-histidine <=> alpha,alpha'-Trehalose 6-phosphate + Protein histidine (R02780, EC 2.7.1.201). Catalysed by trehalose PTS system EIIBC or EIIBCA component: SSGZ1_0212.
- Cellobiose => D-Glucose. Cellobiose + H2O <=> 2 D-Glucose (R00306, EC 3.2.1.21). Catalysed by beta-glucosidase: SSGZ1_1948, SSGZ1_1950.
- Cellobiose => 6-Phospho-beta-D-glucosyl-(1,4)-D-glucose. Protein N(pi)-phospho-L-histidine + Cellobiose <=> Protein histidine + 6-Phospho-beta-D-glucosyl-(1,4)-D-glucose (R11172, EC 2.7.1.205). Catalysed by cellobiose PTS system EIIA component: SSGZ1_0699, SSGZ1_1883; cellobiose PTS system EIIB component: SSGZ1_0700, SSGZ1_1884; cellobiose PTS system EIIC component: SSGZ1_0194, SSGZ1_0701, SSGZ1_1881.
- 6-Phospho-beta-D-glucosyl-(1,4)-D-glucose => D-Glucose 6-phosphate + D-Glucose. 6-Phospho-beta-D-glucosyl-(1,4)-D-glucose + H2O <=> D-Glucose + D-Glucose 6-phosphate (R00839, EC 3.2.1.86). Catalysed by 6-phospho-beta-glucosidase: SSGZ1_1888; 6-phospho-beta-glucosidase: SSGZ1_0170, SSGZ1_1322, SSGZ1_1887.
- Cellodextrin => Cellobiose + D-Glucose. Cellodextrin + (n-2) H2O <=> (n-2) D-Glucose + Cellobiose (R02887, EC 3.2.1.21). Catalysed by beta-glucosidase: SSGZ1_1948, SSGZ1_1950.
- Maltose => Maltose 6'-phosphate. Protein N(pi)-phospho-L-histidine + Maltose <=> Protein histidine + Maltose 6'-phosphate (R04111, EC 2.7.1.208). Catalysed by maltose PTS system EIICB or EIICBA component: SSGZ1_0353.
- Maltose 6'-phosphate => Maltose. Maltose 6'-phosphate + H2O <=> Maltose + Orthophosphate (R10486, EC 3.1.3.90). Catalysed by maltose 6'-phosphate phosphatase: SSGZ1_0352.
- Maltose => D-Glucose + Amylose. Amylose + n D-Glucose <=> n Maltose (R05196, EC 2.4.1.25). Catalysed by 4-alpha-glucanotransferase: SSGZ1_0349, SSGZ1_1935.
- Sucrose => D-Glucose + D-Fructose. Sucrose + H2O <=> D-Fructose + D-Glucose (R00801, EC 3.2.1.26). Catalysed by beta-fructofuranosidase: SSGZ1_1186, SSGZ1_1639.
- D-Fructose => D-Fructose 6-phosphate. ATP + D-Fructose <=> ADP + D-Fructose 6-phosphate (R00760, EC 2.7.1.4). Catalysed by fructokinase: SSGZ1_1637.
- Sucrose <=> D-Fructose + D-Glucose 1-phosphate. Sucrose + Orthophosphate <=> D-Fructose + D-Glucose 1-phosphate (R00803, EC 2.4.1.7). Catalysed by sucrose phosphorylase: SSGZ1_1386.
- Sucrose => Sucrose 6-phosphate. Sucrose + Protein N(pi)-phospho-L-histidine <=> Sucrose 6-phosphate + Protein histidine (R00811, EC 2.7.1.211). Catalysed by sucrose PTS system EIIBCA or EIIBC component: SSGZ1_1638, SSGZ1_1745.
- Sucrose 6-phosphate => D-Fructose + D-Glucose 6-phosphate. Sucrose 6-phosphate + H2O <=> D-Fructose + D-Glucose 6-phosphate (R03921, EC 3.2.1.26). Catalysed by beta-fructofuranosidase: SSGZ1_1186, SSGZ1_1639.
- beta-D-Glucoside => D-Glucose. beta-D-Glucoside + H2O <=> D-Glucose + ROH (R03527, EC 3.2.1.21). Catalysed by beta-glucosidase: SSGZ1_1948, SSGZ1_1950.

[Compounds on the reference map, across all species]
UDP-glucose; D-Glucose; D-Fructose 6-phosphate; Sucrose; D-Glucose 6-phosphate; D-Fructose; D-Glucose 1-phosphate; Cellobiose; Maltose; Isomaltose; Starch; Dextran; GDP-glucose; ADP-glucose; CDP-glucose; beta-D-Glucose 1-phosphate; alpha,alpha'-Trehalose 6-phosphate; Amylose; Dextrin; Cellulose; beta-D-Glucoside; 1,3-beta-D-Glucan; Cyclomaltodextrin; alpha,alpha-Trehalose; alpha-D-Glucose 1,6-bisphosphate; Levanbiose; Cellodextrin; Maltodextrin; Sucrose 6'-phosphate; Maltose 6'-phosphate; (2,1-beta-D-Fructosyl)n; 6-Phospho-beta-D-glucosyl-(1,4)-D-glucose; 3-Ketosucrose; Levan; 1-alpha-D-[(1->4)-alpha-D-Glucosyl](n-1)-alpha-D-glucopyranoside; Sucrose 6-phosphate; alpha-Maltose 1-phosphate

[Modules complete in this genome]
- Glycogen degradation, glycogen => glucose-6P (M00855)
- Glycogen biosynthesis, glucose-1P => glycogen/starch (M00854)

[Related pathways]
- Glycolysis / Gluconeogenesis; Mycolic acid biosynthesis; Amino sugar and nucleotide sugar metabolism
